Pantothenate and CoA biosynthesis in Lentilactobacillus parabuchneri
Subsystem of Lactobacillus parabuchneri strain IPLA 11122 (Tjmoutinho/Lactobacillus), a genome-scale metabolic model of Lentilactobacillus parabuchneri. It holds 11 reactions and 9 genes.
The model file names no subsystems; reactions are grouped by the subsystem or pathway that their identifiers have in BiGG, VMH, KEGG or MetaCyc, so a group may be only a fragment of its pathway.

1. CoA:apo-[acyl-carrier-protein] pantetheinephosphotransferase (rxn06023_c), EC 2.7.8.-, 2.7.8.7
   CoA + apo-ACP ⇌ Adenosine 3-5-bisphosphate + ACP  (cytosol)
   Genes: 152331_._14_._peg_._1300

2. ATP:pantothenate 4'-phosphotransferase (rxn12510_c), EC 2.7.1.33
   ATP + PAN ⇌ ADP + H+ + 4-phosphopantothenate  (cytosol)
   Genes: 152331_._14_._peg_._1366 or 152331_._14_._peg_._1366

3. (R)-4'-Phosphopantothenate:L-cysteine ligase (rxn09177_c), EC 6.3.2.5
   CTP + L-Cysteine + 4-phosphopantothenate → PPi + CMP + 2 H+ + (R)-4'-Phosphopantothenoyl-L-cysteine  (cytosol)
   Genes: 152331_._14_._peg_._2186

4. ATP:pantothenate 4'-phosphotransferase (rxn03047_c), EC 2.7.1.33
   ATP + N-Pantothenoylcysteine ⇌ ADP + H+ + (R)-4'-Phosphopantothenoyl-L-cysteine  (cytosol)
   Genes: 152331_._14_._peg_._1366

5. N-[(R)-4'-Phosphopantothenoyl]-L-cysteine carboxy-lyase (rxn02341_c), EC 4.1.1.36
   H+ + (R)-4'-Phosphopantothenoyl-L-cysteine → CO2 + Phosphopantetheine  (cytosol)
   Genes: 152331_._14_._peg_._2186 and 152331_._14_._peg_._2186

6. ATP:pantetheine-4'-phosphate adenylyltransferase (rxn02175_c), EC 2.7.7.3
   ATP + Phosphopantetheine ⇌ PPi + Dephospho-CoA  (cytosol)
   Genes: 152331_._14_._peg_._2387

7. ATP:dephospho-CoA 3'-phosphotransferase (rxn00100_c), EC 2.7.1.24
   ATP + Dephospho-CoA → ADP + CoA + H+  (cytosol)
   Genes: 152331_._14_._peg_._2117

8. ATP:pantothenate 4'-phosphotransferase (rxn02128_c), EC 2.7.1.33, 2.7.1.34
   ATP + Pantetheine ⇌ ADP + H+ + Phosphopantetheine  (cytosol)
   Genes: 152331_._14_._peg_._1366

9. (R)-4'-Phosphopantothenate:L-cysteine ligase (rxn12512_c), EC 6.3.2.5, 6.3.2.51
   ATP + L-Cysteine + 4-phosphopantothenate → PPi + AMP + 2 H+ + (R)-4'-Phosphopantothenoyl-L-cysteine  (cytosol)
   Genes: 152331_._14_._peg_._2186

10. (R)-Pantoate:NADP+ 2-oxidoreductase (rxn01790_c), EC 1.1.1.169
   NADP + Pantoate ⇌ NADPH + H+ + 2-Dehydropantoate  (cytosol)
   Genes: (152331_._14_._peg_._1942 or 152331_._14_._peg_._481 or 152331_._14_._peg_._570) or (152331_._14_._peg_._1942 or 152331_._14_._peg_._481 or 152331_._14_._peg_._570)

11. 5,10-Methylenetetrahydrofolate:3-methyl-2-oxobutanoate hydroxymethyltransferase (rxn00912_c), EC 2.1.2.11
   H2O + 3-Methyl-2-oxobutanoate + 5-10-Methylenetetrahydrofolate ⇌ Tetrahydrofolate + 2-Dehydropantoate  (cytosol)
   Genes: 152331_._14_._peg_._1860